One subsystem of GCF_000011065.1-checkpoint (canc1993/cheshire-gapfilling), a genome-scale metabolic model of an organism or community that the file does not name: 15 reactions and 19 genes.
The model file names no subsystems; reactions are grouped by the subsystem or pathway that their identifiers have in BiGG, VMH, KEGG or MetaCyc, so a group may be only a fragment of its pathway.

- Acetyl-CoA + ATP + Bicarbonate -> ADP + H+ + Malonyl-CoA + Phosphate in the cytosol. Acetyl-CoA carboxylase (EC 6.4.1.2), encoded by G_NP_810362_1 or NP_810363.1 or NP_810599.1 or NP_810828.1 or NP_810829.1 or (G_NP_810361_1 and NP_810828.1) or (G_NP_810362_1 and NP_810829.1) or (G_NP_810601_1 and NP_810828.1) or (G_NP_810828_1 and NP_810829.1) or (G_NP_810828_1 and NP_810830.1).
- Acyl carrier protein + Malonyl-CoA <-> CoA + Malonyl-[acyl-carrier protein] in the cytosol. Malonyl-CoA-ACP transacylase (EC 2.3.1.86), encoded by G_NP_809702_1 or NP_812271.1 or (G_NP_809702_1 and NP_812271.1).
- Acetyl-ACP + H+ + Malonyl-[acyl-carrier protein] -> Acyl carrier protein + Acetoacetyl-ACP + CO2 in the cytosol. Beta-ketoacyl-ACP synthase (EC 2.3.1.86), encoded by G_NP_809035_1 or NP_812270.1 or NP_812745.1 or (G_NP_812270_1 and NP_812745.1).
- Acyl carrier protein + Acetyl-CoA <-> Acetyl-ACP + CoA in the cytosol. Acetyl-CoA ACP transacylase (EC 2.3.1.86), encoded by G_NP_809035_1 or NP_812270.1 or NP_812271.1 or NP_812745.1 or (G_NP_809035_1 and NP_812271.1) or (G_NP_812271_1 and NP_812745.1).
- Acetyl-CoA + H+ + Malonyl-[acyl-carrier protein] -> Acetoacetyl-ACP + CO2 + CoA in the cytosol. Beta-ketoacyl-ACP synthase (2) (EC 2.3.1.180), encoded by G_NP_809035_1 or NP_812270.1 or NP_812745.1 or (G_NP_812270_1 and NP_812745.1).
- Dodecanoyl-ACP (n-C12:0ACP) + 2 H+ + Malonyl-[acyl-carrier protein] + NADPH -> (R)-3-Hydroxytetradecanoyl-[acyl-carrier protein] + Acyl carrier protein + CO2 + NADP+ in the cytosol. 3-hydroxy-myristoyl-ACP synthesis, encoded by (G_NP_812270_1 and NP_812745.1) or (G_NP_812270_1 and NP_812682.1 and NP_812745.1).
- H+ + Malonyl-[acyl-carrier protein] -> Acetyl-ACP + CO2 in the cytosol. Malonyl-ACP decarboxylase (EC 4.1.1.87), encoded by G_NP_809035_1 or NP_812270.1 or NP_812745.1.
- Butanoyl-CoA + FAD <-> Crotonoyl-CoA + FADH2 in the cytosol. Acyl-CoA dehydrogenase (butanoyl-CoA) (EC 1.3.99.3), encoded by NP_810719.1.
- FAD + Hexanoyl-CoA (n-C6:0CoA) <-> FADH2 + Trans-Hex-2-enoyl-CoA in the cytosol. Acyl-CoA dehydrogenase (hexanoyl-CoA) (EC 1.3.99.3), encoded by NP_810719.1.
- FAD + Octanoyl-CoA (n-C8:0CoA) <-> FADH2 + Trans-Oct-2-enoyl-CoA in the cytosol. Acyl-CoA dehydrogenase (octanoyl-CoA) (EC 1.3.99.3), encoded by NP_810719.1.
- Decanoyl-CoA (n-C10:0CoA) + FAD <-> Trans-Dec-2-enoyl-CoA + FADH2 in the cytosol. Acyl-CoA dehydrogenase (decanoyl-CoA) (EC 1.3.99.3), encoded by NP_810719.1.
- FAD + Tetradecanoyl-CoA (n-C14:0CoA) <-> FADH2 + Trans-Tetradec-2-enoyl-CoA in the cytosol. Acyl-CoA dehydrogenase (tetradecanoyl-CoA) (EC 1.3.99.3), encoded by NP_810719.1.
- FAD + Palmitoyl-CoA (n-C16:0CoA) <-> FADH2 + Trans-Hexadec-2-enoyl-CoA in the cytosol. Acyl-CoA dehydrogenase (hexadecanoyl-CoA) (EC 1.3.99.3), encoded by NP_810719.1.
- FAD + Stearoyl-CoA (n-C18:0CoA) <-> FADH2 + Trans-Octadec-2-enoyl-CoA in the cytosol. Acyl-CoA dehydrogenase (octadecanoyl-CoA), encoded by NP_810719.1.
- (S)-3-Hydroxyoctadecanoyl-CoA <-> H2O + Trans-Octadec-2-enoyl-CoA in the cytosol. 3-hydroxyacyl-CoA dehydratase (3-hydroxyoctadecanoyl-CoA) (EC 4.2.1.134), encoded by NP_813117.1.

Genes: G_NP_810362_1, NP_810363.1, NP_810599.1, NP_810828.1, NP_810829.1, G_NP_810361_1, G_NP_810601_1, G_NP_810828_1, NP_810830.1, NP_810719.1, G_NP_809035_1, NP_812270.1, NP_812271.1, NP_812745.1, G_NP_812271_1, NP_813117.1, G_NP_812270_1, NP_812682.1, G_NP_809702_1

Subsystem: Membrane Lipid Metabolism